SRR9206317.asm1 (Gibbons-Lab/2021_microbiome_course_data): Folate biosynthesis
Organism: an organism or community that the file does not name
6 reactions and 3 genes.
The model file names no subsystems; reactions are grouped by the subsystem or pathway that their identifiers have in BiGG, VMH, KEGG or MetaCyc, so a group may be only a fragment of its pathway.

1. Dihydrofolate:NAD+ oxidoreductase (DHFOR), EC 1.5.1.3
   Folate + H+ + Nicotinamide adenine dinucleotide - reduced -> 7,8-Dihydrofolate + Nicotinamide adenine dinucleotide  (cytosol)
   Genes: k141_0_100 or k141_0_101
   KEGG R02235; MetaNetX MNXR97399

2. Dihydroneopterin aldolase (DHNPA)
   Dihydroneopterin -> 2 Amino 4 hydroxy 6 hydroxymethyl 7 8 dihydropteridine + Glycolaldehyde  (cytosol)
   MetaNetX MNXR138235

3. Dihydropteroate synthase (DHPS)
   2 Amino 4 hydroxy 6 hydroxymethyl 7 8 dihydropteridine + 4-Aminobenzoate -> Dihydropteroate + H2O  (cytosol)
   Genes: k141_22_204
   MetaNetX MNXR142732

4. PABB, EC 2.6.1.85
   Chorismate + Ammonium -> 4-amino-4-deoxychorismate + H2O  (cytosol)
   KEGG R05552; MetaNetX MNXR102311

5. 5,6,7,8-Tetrahydrofolate:NAD+ oxidoreductase (THFOR1), EC 1.5.1.3
   Folate + 2 H+ + 2 Nicotinamide adenine dinucleotide - reduced -> 2 Nicotinamide adenine dinucleotide + 5,6,7,8-Tetrahydrofolate  (cytosol)
   Genes: k141_0_100 or k141_0_101
   KEGG R00937; MetaNetX MNXR104809

6. 5,6,7,8-Tetrahydrofolate:NADP+ oxidoreductase (THFOR2), EC 1.5.1.3
   Folate + 2 H+ + 2 Nicotinamide adenine dinucleotide phosphate - reduced -> 2 Nicotinamide adenine dinucleotide phosphate + 5,6,7,8-Tetrahydrofolate  (cytosol)
   Genes: k141_0_100 or k141_0_101
   KEGG R00940; MetaNetX MNXR104810